AGORA2 Streptococcus pneumoniae GA47794: Glyoxylate and dicarboxylate metabolism
Organism: Streptococcus pneumoniae GA47794
3 reactions and 2 genes.

1. Phosphoglycolate Phosphatase, EC 3.1.3.18
   2-phosphonatoglycolate(3-) + H2O → glycolate + phosphate  (cytosol)
   Genes: CN84_RS03465
   MetaNetX MNXR4193

2. tartronate semialdehyde reductase irreversible
   2-Hydroxy-3-oxopropanoate + H+ + NADH → D-glycerate + NAD+  (cytosol)
   Genes: CN84_RS07950

3. tartronate semialdehyde reductase, NADP, EC 1.1.1.60
   2-Hydroxy-3-oxopropanoate + H+ + NADPH ⇌ D-glycerate + NADP+  (cytosol)
   Genes: CN84_RS07950
   MetaNetX MNXR6034